Amino sugar and nucleotide sugar metabolism - Mannheimia haemolytica D171
KEGG pathway mham00520
Organism: Mannheimia haemolytica D171 (Prokaryotes > Bacteria > other Gammaproteobacteria > Mannheimia)
The steps and any description are KEGG's general ones. This genome's genes are matched to them by orthology.
Class: Metabolism > Glycan biosynthesis and metabolism

UDP-MurNAc biosynthesis, Fru-6P => UDP-MurNAc (module M00995, complete in this genome):
Step 1: D-Fructose 6-phosphate => D-Glucosamine 6-phosphate. L-Glutamine + D-Fructose 6-phosphate <=> L-Glutamate + D-Glucosamine 6-phosphate (R00768, EC 2.6.1.16). Catalysed by glutamine---fructose-6-phosphate transaminase (isomerizing): J450_07965.
Step 2: D-Glucosamine 6-phosphate <=> alpha-D-Glucosamine 1-phosphate. alpha-D-Glucosamine 1-phosphate <=> D-Glucosamine 6-phosphate (R02060, EC 5.4.2.10). Catalysed by phosphoglucosamine mutase: glmM (J450_09025).
Step 3: alpha-D-Glucosamine 1-phosphate => N-Acetyl-alpha-D-glucosamine 1-phosphate. Acetyl-CoA + alpha-D-Glucosamine 1-phosphate <=> CoA + N-Acetyl-alpha-D-glucosamine 1-phosphate (R05332, EC 2.3.1.157). Catalysed by bifunctional UDP-N-acetylglucosamine pyrophosphorylase / glucosamine-1-phosphate N-acetyltransferase: glmU (J450_00150).
Step 4: N-Acetyl-alpha-D-glucosamine 1-phosphate => UDP-N-acetyl-alpha-D-glucosamine. UTP + N-Acetyl-alpha-D-glucosamine 1-phosphate <=> Diphosphate + UDP-N-acetyl-alpha-D-glucosamine (R00416, EC 2.7.7.23). Catalysed by bifunctional UDP-N-acetylglucosamine pyrophosphorylase / glucosamine-1-phosphate N-acetyltransferase: glmU.
Step 5: UDP-N-acetyl-alpha-D-glucosamine => UDP-N-acetyl-3-(1-carboxyvinyl)-D-glucosamine. Phosphoenolpyruvate + UDP-N-acetyl-alpha-D-glucosamine <=> UDP-N-acetyl-3-(1-carboxyvinyl)-D-glucosamine + Orthophosphate (R00660, EC 2.5.1.7). Catalysed by UDP-N-acetylglucosamine 1-carboxyvinyltransferase: J450_09670.
Step 6: UDP-N-acetyl-3-(1-carboxyvinyl)-D-glucosamine => UDP-N-acetylmuramate. UDP-N-acetylmuramate + NAD+ <=> UDP-N-acetyl-3-(1-carboxyvinyl)-D-glucosamine + NADH + H+ (R03191, EC 1.3.1.98). Catalysed by UDP-N-acetylmuramate dehydrogenase: murB (J450_08420). Alternatively: UDP-N-acetylmuramate + NADP+ <=> UDP-N-acetyl-3-(1-carboxyvinyl)-D-glucosamine + NADPH + H+ (R03192, EC 1.3.1.98). Catalysed by UDP-N-acetylmuramate dehydrogenase: murB.

UDP-Gal biosynthesis, Gal => UDP-Gal (module M00554, complete in this genome):
Step 1: alpha-D-Galactose => alpha-D-Galactose 1-phosphate. ATP + alpha-D-Galactose <=> ADP + alpha-D-Galactose 1-phosphate (R01092, EC 2.7.1.6). Catalysed by galactokinase: J450_10375.
Step 2: alpha-D-Galactose 1-phosphate <=> UDP-alpha-D-galactose. UDP-glucose + alpha-D-Galactose 1-phosphate <=> D-Glucose 1-phosphate + UDP-alpha-D-galactose (R00955, EC 2.7.7.12). Catalysed by UDPglucose--hexose-1-phosphate uridylyltransferase: J450_00450, J450_10380.

UDP-Galf biosynthesis, UDP-Glc => UDP-Galf (module M01004, complete in this genome):
Step 1: UDP-glucose <=> UDP-alpha-D-galactose (R00291, EC 5.1.3.2). Catalysed by UDP-glucose 4-epimerase: J450_09870.
Step 2: UDP-alpha-D-galactose <=> UDP-alpha-D-galactofuranose (R00505, EC 5.4.99.9). Catalysed by UDP-galactopyranose mutase: J450_08935.

Further reactions:
1,6-Anhydro-N-acetyl-beta-muramate => N-Acetylmuramic acid 6-phosphate. ATP + 1,6-Anhydro-N-acetyl-beta-muramate + H2O <=> ADP + N-Acetylmuramic acid 6-phosphate (R12755, EC 2.7.1.170). Catalysed by anhydro-N-acetylmuramic acid kinase: J450_11375.
D-Glucose 1-phosphate <=> UDP-glucose. UTP + D-Glucose 1-phosphate <=> Diphosphate + UDP-glucose (R00289, EC 2.7.7.9). Catalysed by UTP--glucose-1-phosphate uridylyltransferase: J450_01360.
N-Acetyl-D-glucosamine => N-Acetyl-D-glucosamine 6-phosphate. ATP + N-Acetyl-D-glucosamine <=> ADP + N-Acetyl-D-glucosamine 6-phosphate (R01201, EC 2.7.1.59). Catalysed by N-acetylglucosamine kinase: J450_12030.
D-Mannose 6-phosphate <=> D-Mannose 1-phosphate (R01818, EC 5.4.2.8). Catalysed by phosphomannomutase: J450_06970.
D-Glucosamine 6-phosphate => D-Fructose 6-phosphate. D-Glucosamine 6-phosphate + H2O <=> D-Fructose 6-phosphate + Ammonia (R00765, EC 3.5.99.6). Catalysed by glucosamine-6-phosphate deaminase: nagB (J450_09235).
N-Acetyl-D-mannosamine => N-Acetyl-D-mannosamine 6-phosphate. ATP + N-Acetyl-D-mannosamine <=> ADP + N-Acetyl-D-mannosamine 6-phosphate (R02705, EC 2.7.1.60). Catalysed by N-acylmannosamine kinase: J450_07245.
N-Acetyl-D-mannosamine 6-phosphate <=> N-Acetyl-D-glucosamine 6-phosphate. N-Acetyl-D-glucosamine 6-phosphate <=> N-Acetyl-D-mannosamine 6-phosphate (R02087, EC 5.1.3.9). Catalysed by N-acylglucosamine-6-phosphate 2-epimerase: J450_07250.
N-Acetyl-D-glucosamine 6-phosphate => D-Glucosamine 6-phosphate. N-Acetyl-D-glucosamine 6-phosphate + H2O <=> D-Glucosamine 6-phosphate + Acetate (R02059, EC 3.5.1.25). Catalysed by N-acetylglucosamine-6-phosphate deacetylase: nagA (J450_09240).
N-Acetyl-D-glucosamine => N-Acetyl-D-glucosamine 6-phosphate. Protein N(pi)-phospho-L-histidine + N-Acetyl-D-glucosamine <=> Protein histidine + N-Acetyl-D-glucosamine 6-phosphate (R05199, EC 2.7.1.193). Catalysed by sugar PTS system EIIA component: J450_08855; N-acetylglucosamine PTS system EIICBA or EIICB component: J450_01090.
Chitobiose => N-Acetyl-D-glucosamine. Chitobiose + H2O <=> 2 N-Acetyl-D-glucosamine (R00022, EC 3.2.1.52). Catalysed by beta-N-acetylhexosaminidase: J450_06640, J450_06645, J450_10775.
N-Acetylmuramic acid 6-phosphate <=> N-Acetyl-D-glucosamine 6-phosphate. (R)-Lactate + N-Acetyl-D-glucosamine 6-phosphate <=> N-Acetylmuramic acid 6-phosphate + H2O (R08555, EC 4.2.1.126). Catalysed by N-acetylmuramic acid 6-phosphate etherase: J450_11400.
N-Acetylmuramate => N-Acetylmuramic acid 6-phosphate. N-Acetylmuramate + Protein N(pi)-phospho-L-histidine <=> N-Acetylmuramic acid 6-phosphate + Protein histidine (R08559, EC 2.7.1.192). Catalysed by sugar PTS system EIIA component: J450_08855.
alpha-D-Glucose 6-phosphate <=> beta-D-Fructose 6-phosphate (R02740, EC 5.3.1.9). Catalysed by glucose-6-phosphate isomerase: J450_03170.
alpha-D-Glucose 6-phosphate <=> D-Fructose 6-phosphate (R13199, EC 5.3.1.9). Catalysed by glucose-6-phosphate isomerase: J450_03170.
D-Glucose 1-phosphate <=> ADP-glucose. ATP + D-Glucose 1-phosphate <=> Diphosphate + ADP-glucose (R00948, EC 2.7.7.27). Catalysed by glucose-1-phosphate adenylyltransferase: J450_11780.
UDP-L-arabinose <=> UDP-L-arabinofuranose (R09009, EC 5.4.99.9). Catalysed by UDP-galactopyranose mutase: J450_08935.
D-Mannose => D-Mannose 6-phosphate. Protein N(pi)-phospho-L-histidine + D-Mannose <=> Protein histidine + D-Mannose 6-phosphate (R02630, EC 2.7.1.191). Catalysed by mannose PTS system EIIA component: J450_03020; mannose PTS system EIIAB component: J450_05510; mannose PTS system EIIC component: J450_03010, J450_05515; mannose PTS system EIID component: J450_03005.
D-Fructose => D-Fructose 6-phosphate. ATP + D-Fructose <=> ADP + D-Fructose 6-phosphate (R00760, EC 2.7.1.4). Catalysed by fructokinase: J450_08865.
D-Glucose => alpha-D-Glucose 6-phosphate. Protein N(pi)-phospho-L-histidine + D-Glucose <=> Protein histidine + alpha-D-Glucose 6-phosphate (R02738, EC 2.7.1.199). Catalysed by sugar PTS system EIIA component: J450_08855; glucose PTS system EIICB or EIICBA component: J450_10830.

Modules complete in this genome:
UDP-Gal biosynthesis, Gal => UDP-Gal (M00554)
UDP-GlcNAc biosynthesis, prokaryotes, Fru-6P => UDP-GlcNAc (M00909)
UDP-MurNAc biosynthesis, Fru-6P => UDP-MurNAc (M00995)
UDP-Galf biosynthesis, UDP-Glc => UDP-Galf (M01004)
